Lysine Biosynthesis DAP Pathway in an organism or community that the file does not name
Subsystem of MEintmetabat6647Balanced (celawson87/reverseEcology), a genome-scale metabolic model of an organism or community that the file does not name. It holds 3 reactions and 3 genes.

1. LL-2,6-Diaminoheptanedioate 2-epimerase (rxn01974), EC 5.1.1.7
   LL-2,6-Diaminopimelate ⇌ meso-2,6-Diaminopimelate  (cytoplasm)
   Genes: kb|g.236123.CDS.18

2. Succinyl-CoA:2,3,4,5-tetrahydropyridine-2,6-dicarboxylate (rxn03031), EC 2.3.1.117
   H2O + Succinyl-CoA + tetrahydrodipicolinate → CoA + N-Succinyl-L-2-amino-6-oxopimelate  (cytoplasm)
   Genes: kb|g.236123.CDS.665

3. N-Succinyl-L-2,6-diaminoheptanedioate:2-ocoglytarate (rxn03087), EC 2.6.1.17
   2-Oxoglutarate + N-Succinyl-L-2,6-diaminopimelate ⇌ L-Glutamate + N-Succinyl-L-2-amino-6-oxopimelate  (cytoplasm)
   Genes: kb|g.236123.CDS.663